Amino Acids and Derivatives in Bacillus subtilis subsp. subtilis str. 168 (part 3 of 6)
Subsystem of Model Exported from COBRA Toolbox (linnsandvik/Supplementary-data-Master-thesis), a genome-scale metabolic model of Bacillus subtilis subsp. subtilis str. 168. It holds 1742 reactions and 1146 genes.

536. (R)-Acetoin racemase
   C00810 <-> C01769  (cytoplasm)

537. T00003
   C00003 + cpd16500 <-> C00080 + C00004 + C01769  (cytoplasm)

538. 2-Acetolactate carboxy-lyase
   C00080 + C00900 -> C00011 + C00810  (cytoplasm)
   Genes: alsD

539. Acetoin dehydrogenase, EC 2.3.1.190
   C00003 + C00010 + C00810 -> C00080 + C00004 + C00024 + C00084  (cytoplasm)
   Genes: acoA and acoB and acoC and acoL

540. serine O-acetyltransferase
   C00065 + C00024 -> C00010 + C00979  (cytoplasm)
   Genes: cysE

541. myristoyl-CoA:acetylCoA C-myristoyltransferase
   C00024 + C02593 <-> C00010 + C05259  (cytoplasm)
   Genes: fadA or yhfS or mmgA

542. (S)-3-Hydroxyhexadecanoyl-CoA:NAD+ oxidoreductase
   C00003 + C05258 <-> C00080 + C00004 + C05259  (cytoplasm)
   Genes: fadN

543. L-Histidinol:NAD+ oxidoreductase
   C00003 + C00860 <-> C00080 + C00004 + C01929  (cytoplasm)
   Genes: hisD

544. 2,3-Dihydroxy-3-methylbutanoate:NADP+ oxidoreductase (isomerizing)
   C00080 + C00005 + C00900 -> C00006 + C04039  (cytoplasm)
   Genes: ilvC

545. (R)-2,3-Dihydroxy-3-methylbutanoate:NADP+ oxidoreductase
   C00006 + C04039 <-> C00080 + C00005 + C04181  (cytoplasm)
   Genes: ilvC

546. UDP-N-acetylmuramate:NADP+ oxidoreductase
   C00080 + C00005 + C04631 -> C00006 + C01050  (cytoplasm)
   Genes: murB

547. NADPH:protein-disulfide oxidoreductase
   C00006 + C02315 <-> C00080 + C00005 + C02582  (cytoplasm)

548. S-Adenosyl-L-methionine:uroporphyrin-III C-methyltransferase
   2 C00019 + C01051 <-> 2 C00080 + 2 C00021 + C02463  (cytoplasm)
   Genes: nasF or sumT

549. 4-O-succinyl-L-homoserine:L-cysteine S-(3-amino-3-carboxypropyl)transferase
   C00080 + C00042 + C02291 <-> C00097 + C01118  (cytoplasm)
   Genes: metI

550. L-Cysteine:tRNA(Cys) ligase (AMP-forming)
   C00002 + C00097 + C01639 -> C00013 + C00020 + C03125  (cytoplasm)
   Genes: cysS

551. anteisopentadecanoyl-phosphatidate cytidylyltransferase, EC 2.7.7.41
   C00063 + cpd15681 <-> C00013 + cpd15687  (cytoplasm)
   Genes: cdsA

552. anteisopentadecanoyl-CDPdiacylglycerol-serine O-phosphatidyltransferase, EC 2.7.8.8
   C00065 + cpd15687 -> C00080 + C00055 + cpd15693  (cytoplasm)
   Genes: pssA

553. N-[(R)-4'-Phosphopantothenoyl]-L-cysteine carboxy-lyase
   C00080 + C04352 -> C00011 + C01134  (cytoplasm)
   Genes: coaBC

554. 3-Hydroxyphenylacetate,NADH:oxygen oxidoreductase (3-hydroxylating)
   C00080 + C00007 + C00004 + C05593 -> C00001 + C00003 + C01161  (cytoplasm)
   Genes: yoaI

555. 2-Methylcitrate oxaloacetate-lyase
   C00001 + C00036 + C00100 -> C00080 + C00010 + C02225  (cytoplasm)
   Genes: mmgD

556. 2-Hydroxybutane-1,2,3-tricarboxylate hydro-lyase
   C02225 <-> C00001 + C04225  (cytoplasm)
   Genes: mmgE

557. O-Succinyl-L-homoserine succinate-lyase (adding cysteine)
   C00001 + C01118 -> C00080 + C00014 + C00042 + C00109  (cytoplasm)
   Genes: metI

558. rxn00734
   C00009 + 2 C00080 + 0.5 C00007 + C00109 -> C00001 + C00011 + C02876  (cytoplasm)

559. L-Cystathionine Lysteine-lyase (deaminating)
   C00001 + C02291 -> C00014 + C00097 + C00109  (cytoplasm)
   Genes: mccB

560. L-cysteine:[ThiI] sulfurtransferase
   C00097 + C15811 -> C00041 + C15812  (cytoplasm)
   Genes: iscSA or nifS or iscSB

561. L-Alanine racemase
   C00041 <-> C00133  (cytoplasm)
   Genes: (alrA and alrB) or alrA

562. D-Alanine:2-oxoglutarate aminotransferase
   C00026 + C00133 -> C00022 + C00217  (cytoplasm)
   Genes: dat

563. D-glutamate transport in via proton symport
   C00080 [extracellular] + C00217 [extracellular] <-> C00080 [cytoplasm] + C00217 [cytoplasm]

564. Nicotinate-nucleotide:pyrophosphate phosphoribosyltransferase
   2 C00080 + C00119 + C03722 -> C00013 + C00011 + C01185  (cytoplasm)
   Genes: nadC

565. ATP:nicotinamide-nucleotide adenylyltransferase
   C00002 + C01185 -> C00013 + C00857  (cytoplasm)
   Genes: nadD

566. isohexadecanoyl-phosphatidate cytidylyltransferase, EC 2.7.7.41
   C00063 + cpd15682 <-> C00013 + cpd15688  (cytoplasm)
   Genes: cdsA

567. isohexadecanoyl-CDPdiacylglycerol-serine O-phosphatidyltransferase, EC 2.7.8.8
   C00065 + cpd15688 -> C00080 + C00055 + cpd15694  (cytoplasm)
   Genes: pssA

568. Phosphoenolpyruvate:3-phosphoshikimate
   C00074 + C03175 <-> C00009 + C00080 + C01269  (cytoplasm)
   Genes: aroA

569. 5-O-(1-Carboxyvinyl)-3-phosphoshikimate phosphate-lyase
   C01269 -> C00009 + C00080 + C00251  (cytoplasm)
   Genes: aroF

570. Chorismate pyruvate-lyase (amino-accepting)
   C00064 + C00251 -> C00080 + C00022 + C00025 + C00108  (cytoplasm)
   Genes: pabA and trpE

571. rxn02527
   C00080 + C00004 + C01412 <-> C00003 + C06142  (cytoplasm)
   Genes: bdhK and bdhJ

572. (S)-Malate:NADP+ oxidoreductase(oxaloacetate-decarboxylating)
   C00003 + C00149 -> C00011 + C00022 + C00004  (cytoplasm)
   Genes: mleA or maeC or maeA

573. NADH:protein-disulfide oxidoreductase
   C00003 + C02315 <-> C00080 + C00004 + C02582  (cytoplasm)

574. L-2-amino-3-oxobutanoate decarboxylation (spontaneous)
   C00080 + C03508 -> C00011 + C01888  (cytoplasm)

575. gamma-Glutamyl-beta-aminopropiononitrile amidohydrolase
   C00080 + C00025 + C02512 -> C00001 + C00011 + C06114  (cytoplasm)
   Genes: ggt

576. sn-Glycero-3-phosphocholine glycerophosphohydrolase
   C00001 + C00670 <-> C00093 + C00114  (cytoplasm)
   Genes: yhdW or glpQA or glpQ

577. ATP:choline phosphotransferase
   C00002 + C00114 -> C00008 + C00588  (cytoplasm)

578. Phosphoryl Choline transport in via proton symport
   C00080 [extracellular] + C00588 [extracellular] <-> C00080 [cytoplasm] + C00588 [cytoplasm]

579. O-Succinylbenzoate:CoA ligase (AMP-forming)
   C00080 + C00002 + C00010 + C02730 -> C00013 + C00020 + C03160  (cytoplasm)
   Genes: menE

580. rxn05024
   C00080 + C03160 -> C00001 + C15547  (cytoplasm)
   Genes: menB

581. rxn05023
   C00001 + C15547 -> C00080 + C00010 + C03657  (cytoplasm)
   Genes: yugF or menH

582. DHNAOT7
   C00003 + C04216 + C03657 -> C00013 + C00011 + C00004 + C05818  (cytoplasm)
   Genes: menA

583. AMMQT7
   C00005 + C00019 + C05818 -> C00006 + C00021 + C00828  (cytoplasm)
   Genes: menG

584. L-glutamate-semialdehyde: NADP+
   C00080 + C00005 + C02987 <-> C00006 + C03741 + C01641  (cytoplasm)
   Genes: hemA

585. 2,3,4,5-Tetrahydrodipicolinate:NADP+ oxidoreductase
   C00006 + C03972 <-> C00080 + C00005 + C03340  (cytoplasm)
   Genes: dapB

586. Imidazole acetaldehyde:NAD+ oxidoreductase
   C00001 + C00003 + C05130 <-> 2 C00080 + C00004 + C02835  (cytoplasm)
   Genes: vdhT or ywdH or aldX or aldY or dhaS

587. 3-Isopropylmalate:NAD+ oxidoreductase
   C00003 + C04411 <-> C00080 + C00004 + C04236  (cytoplasm)
   Genes: leuB

588. Butyryl-[acyl-carrier protein]:malonyl-CoA
   C00080 + C00004 + C04246 -> C00003 + C05745  (cytoplasm)
   Genes: fabI or yrpB

589. butyryl-[acyl-carrier protein]:malonyl-[acyl-carrier-protein]
   C00080 + C01209 + C05745 -> C00011 + C00229 + C05746  (cytoplasm)
   Genes: (fabHA and fabF) or (fabHB and fabF)

590. (3R)-3-Hydroxyhexanoyl-[acyl-carrier-protein]:NADP+ oxidoreductase
   C00006 + C05747 <-> C00080 + C00005 + C05746  (cytoplasm)
   Genes: fabG or efpI or ytkK

591. Butyryl-[acyl-carrier protein]:malonyl-CoA
   C00080 + C00005 + C04246 -> C00006 + C05745  (cytoplasm)
   Genes: fabL

592. (3R)-3-Hydroxydecanoyl-[acyl-carrier-protein]:NADP+ oxidoreductase
   C00006 + C04619 <-> C00080 + C00005 + C05753  (cytoplasm)
   Genes: fabG or efpI or ytkK

593. L-1-Pyrroline-3-hydroxy-5-carboxylate:NAD+ oxidoreductase
   2 C00001 + C00003 + C04281 <-> C00080 + C00004 + C05947  (cytoplasm)
   Genes: rocA or putC

594. L-erythro-4-Hydroxyglutamate:NAD+ oxidoreductase
   2 C00080 + C00004 + C05947 <-> C00001 + C00003 + C05938  (cytoplasm)
   Genes: rocA or putC

595. ADPribose ribophosphohydrolase
   C00001 + C00301 -> C00020 + C00117  (cytoplasm)
   Genes: nudF

596. D-Ribose 1,5-phosphomutase
   C00620 <-> C00117  (cytoplasm)
   Genes: deoB

597. 5-Phosphoribosylamine:pyrophosphate phosphoribosyltransferase
   C00001 + C00064 + C00119 -> C00013 + C00025 + C03090  (cytoplasm)
   Genes: purF

598. 5-Phospho-D-ribosylamine:glycine ligase (ADP-forming)
   C00002 + C00037 + C03090 -> C00009 + C00080 + C00008 + C03838  (cytoplasm)
   Genes: purD

599. (3R)-3-Hydroxyoctanoyl-[acyl-carrier-protein]:NADP+ oxidoreductase
   C00006 + C04620 <-> C00080 + C00005 + C05750  (cytoplasm)
   Genes: fabG or efpI or ytkK

600. (3R)-3-Hydroxypalmitoyl-[acyl-carrier-protein]:NADP+ oxidoreductase
   C00006 + C04633 <-> C00080 + C00005 + C05762  (cytoplasm)
   Genes: fabG or efpI or ytkK

601. (3R)-3-Hydroxytetradecanoyl-[acyl-carrier-protein]:NADP+
   C00006 + C04688 <-> C00080 + C00005 + C05759  (cytoplasm)
   Genes: fabG or efpI or ytkK

602. Dodecanoyl-[acyl-carrier protein]:malonyl-CoA
   C00080 + C00004 + C05758 -> C00003 + C05223  (cytoplasm)
   Genes: fabI or yrpB

603. dodecanoyl-[acyl-carrier-protein]:malonyl-[acyl-carrier-protein]
   C00080 + C01209 + C05223 -> C00011 + C00229 + C05759  (cytoplasm)
   Genes: (fabHA and fabF) or (fabHB and fabF)

604. 2-methylbutanoyl-CoA:[acyl-carrier-protein] transferase, EC 2.3.1.0
   C00229 + C15980 <-> C00010 + cpd11495  (cytoplasm)
   Genes: fabD

605. 4-methyl-3-oxo-hexanoyl-ACP:malonyl-[acyl-carrier-protein] C-acyltransferase (decarboxylating), EC 2.3.1.0
   C00080 + C01209 + cpd11495 -> C00011 + C00229 + cpd11496  (cytoplasm)
   Genes: (fabHA and fabF) or (fabHB and fabF)

606. 4-methyl-3-oxo-hexanoyl-ACP:NADP+ oxidoreductase, EC 1.1.1.0
   C00080 + C00005 + cpd11496 <-> C00006 + cpd11497  (cytoplasm)
   Genes: fabG or efpI or ytkK

607. 4-methyl-3-hydroxy-hexanoyl-ACP hydro-lyase, EC 4.2.1.0
   cpd11497 <-> C00001 + cpd11498  (cytoplasm)
   Genes: fabZ

608. 4-methyl-trans-hex-2-enoyl-ACP:NADP+ oxidoreductase (A-specific), EC 1.3.1.0
   C00080 + C00005 + cpd11498 -> C00006 + cpd11499  (cytoplasm)
   Genes: fabL

609. 4-methyl-hexanoyl-ACP:malonyl-[acyl-carrier-protein] C-acyltransferase (decarboxylating), EC 2.3.1.0
   C00080 + C01209 + cpd11499 -> C00011 + C00229 + cpd11500  (cytoplasm)
   Genes: (fabHA and fabF) or (fabHB and fabF)

610. 6-methyl-3-oxo-octanoyl-ACP:NADP+ oxidoreductase, EC 1.1.1.0
   C00080 + C00005 + cpd11500 <-> C00006 + cpd11501  (cytoplasm)
   Genes: fabG or efpI or ytkK

611. 6-methyl-3-hydroxy-octanoyl-ACP hydro-lyase, EC 4.2.1.0
   cpd11501 <-> C00001 + cpd11502  (cytoplasm)
   Genes: fabZ

612. 6-methyl-trans-oct-2-enoyl-ACP:NADP+ oxidoreductase (A-specific), EC 1.3.1.0
   C00080 + C00005 + cpd11502 -> C00006 + cpd11503  (cytoplasm)
   Genes: fabL

613. 6-methyl-octanoyl-ACP:malonyl-[acyl-carrier-protein] C-acyltransferase (decarboxylating), EC 2.3.1.0
   C00080 + C01209 + cpd11503 -> C00011 + C00229 + cpd11504  (cytoplasm)
   Genes: (fabHA and fabF) or (fabHB and fabF)

614. 8-methyl-3-oxo-decanoyl-ACP:NADP+ oxidoreductase, EC 1.1.1.0
   C00080 + C00005 + cpd11504 <-> C00006 + cpd11505  (cytoplasm)
   Genes: fabG or efpI or ytkK

615. 8-methyl-3-hydroxy-decanoyl-ACP hydro-lyase, EC 4.2.1.0
   cpd11505 <-> C00001 + cpd11506  (cytoplasm)
   Genes: fabZ

616. 8-methyl-trans-dec-2-enoyl-ACP:NADP+ oxidoreductase (A-specific), EC 1.3.1.0
   C00080 + C00005 + cpd11506 -> C00006 + cpd11507  (cytoplasm)
   Genes: fabL

617. 8-methyl-decanoyl-ACP:malonyl-[acyl-carrier-protein] C-acyltransferase (decarboxylating), EC 2.3.1.0
   C00080 + C01209 + cpd11507 -> C00011 + C00229 + cpd11508  (cytoplasm)
   Genes: (fabHA and fabF) or (fabHB and fabF)

618. 10-methyl-3-oxo-dodecanoyl-ACP:NADP+ oxidoreductase, EC 1.1.1.0
   C00080 + C00005 + cpd11508 <-> C00006 + cpd11509  (cytoplasm)
   Genes: fabG or efpI or ytkK

619. 10-methyl-3-hydroxy-dodecanoyl-ACP hydro-lyase, EC 4.2.1.0
   cpd11509 <-> C00001 + cpd11510  (cytoplasm)
   Genes: fabZ

620. 10-methyl-trans-dodec-2-enoyl-ACP:NADP+ oxidoreductase (A-specific), EC 1.3.1.0
   C00080 + C00005 + cpd11510 -> C00006 + cpd11511  (cytoplasm)
   Genes: fabL

621. 10-methyl-dodecanoyl-ACP:malonyl-[acyl-carrier-protein] C-acyltransferase (decarboxylating), EC 2.3.1.0
   C00080 + C01209 + cpd11511 -> C00011 + C00229 + cpd11512  (cytoplasm)
   Genes: (fabHA and fabF) or (fabHB and fabF)

622. 12-methyl-3-oxo-tetra-decanoyl-ACP:NADP+ oxidoreductase, EC 1.1.1.0
   C00080 + C00005 + cpd11512 <-> C00006 + cpd11513  (cytoplasm)
   Genes: fabG or efpI or ytkK

623. 12-methyl-3-hydroxy-tetra-decanoyl-ACP hydro-lyase, EC 4.2.1.0
   cpd11513 <-> C00001 + cpd11514  (cytoplasm)
   Genes: fabZ

624. 12-methyl-trans-tetra-dec-2-enoyl-ACP:NADP+ oxidoreductase (A-specific), EC 1.3.1.0
   C00080 + C00005 + cpd11514 -> C00006 + cpd11515  (cytoplasm)
   Genes: fabL

625. 12-methyl-tetra-decanoyl-ACP:malonyl-[acyl-carrier-protein] C-acyltransferase (decarboxylating), EC 2.3.1.0
   C00080 + C01209 + cpd11515 -> C00011 + C00229 + cpd11516  (cytoplasm)
   Genes: (fabHA and fabF) or (fabHB and fabF)

626. 14-methyl-3-oxo-hexa-decanoyl-ACP:NADP+ oxidoreductase, EC 1.1.1.0
   C00080 + C00005 + cpd11516 <-> C00006 + cpd11517  (cytoplasm)
   Genes: fabG or efpI or ytkK

627. 14-methyl-3-hydroxy-hexa-decanoyl-ACP hydro-lyase, EC 4.2.1.0
   cpd11517 <-> C00001 + cpd11518  (cytoplasm)
   Genes: fabZ

628. 14-methyl-trans-hexa-dec-2-enoyl-ACP:NADP+ oxidoreductase (A-specific), EC 1.3.1.0
   C00080 + C00005 + cpd11518 -> C00006 + cpd11519  (cytoplasm)
   Genes: fabL

629. 14-methyl-hexa-decanoyl-ACP:[acyl-carrier-protein] transferase, EC 2.3.1.0
   C00010 + cpd11519 <-> C00229 + cpd11434  (cytoplasm)
   Genes: fabD

630. 3-methylbutanoyl-CoA:[acyl-carrier-protein] transferase, EC 2.3.1.0
   C00229 + C02939 <-> C00010 + cpd11520  (cytoplasm)
   Genes: fabD

631. 3-methylbutanoyl-ACP:malonyl-[acyl-carrier-protein] C-acyltransferase (decarboxylating), EC 2.3.1.0
   C00080 + C01209 + cpd11520 -> C00011 + C00229 + cpd11521  (cytoplasm)
   Genes: (fabHA and fabF) or (fabHB and fabF)

632. 5-methyl-3-oxo-hexanoyl-ACP:NADP+ oxidoreductase, EC 1.1.1.0
   C00080 + C00005 + cpd11521 <-> C00006 + cpd11522  (cytoplasm)
   Genes: fabG or efpI or ytkK

633. 5-methyl-3-hydroxy-hexanoyl-ACP hydro-lyase, EC 4.2.1.0
   cpd11522 <-> C00001 + cpd11523  (cytoplasm)
   Genes: fabZ

634. 5-methyl-trans-hex-2-enoyl-ACP:NADP+ oxidoreductase (A-specific), EC 1.3.1.0
   C00080 + C00005 + cpd11523 -> C00006 + cpd11524  (cytoplasm)
   Genes: fabL

635. 5-methyl-hexanoyl-ACP:malonyl-[acyl-carrier-protein] C-acyltransferase (decarboxylating), EC 2.3.1.0
   C00080 + C01209 + cpd11524 -> C00011 + C00229 + cpd11525  (cytoplasm)
   Genes: (fabHA and fabF) or (fabHB and fabF)

636. 7-methyl-3-oxo-octanoyl-ACP:NADP+ oxidoreductase, EC 1.1.1.0
   C00080 + C00005 + cpd11525 <-> C00006 + cpd11526  (cytoplasm)
   Genes: fabG or efpI or ytkK

637. 7-methyl-3-hydroxy-octanoyl-ACP hydro-lyase, EC 4.2.1.0
   cpd11526 <-> C00001 + cpd11527  (cytoplasm)
   Genes: fabZ

638. 7-methyl-trans-oct-2-enoyl-ACP:NADP+ oxidoreductase (A-specific), EC 1.3.1.0
   C00080 + C00005 + cpd11527 -> C00006 + cpd11528  (cytoplasm)
   Genes: fabL

639. 7-methyl-octanoyl-ACP:malonyl-[acyl-carrier-protein] C-acyltransferase (decarboxylating), EC 2.3.1.0
   C00080 + C01209 + cpd11528 -> C00011 + C00229 + cpd11529  (cytoplasm)
   Genes: (fabHA and fabF) or (fabHB and fabF)

640. 9-methyl-3-oxo-decanoyl-ACP:NADP+ oxidoreductase, EC 1.1.1.0
   C00080 + C00005 + cpd11529 <-> C00006 + cpd11530  (cytoplasm)
   Genes: fabG or efpI or ytkK

641. 9-methyl-3-hydroxy-decanoyl-ACP hydro-lyase, EC 4.2.1.0
   cpd11530 <-> C00001 + cpd11531  (cytoplasm)
   Genes: fabZ

642. 9-methyl-trans-dec-2-enoyl-ACP:NADP+ oxidoreductase (A-specific), EC 1.3.1.0
   C00080 + C00005 + cpd11531 -> C00006 + cpd11532  (cytoplasm)
   Genes: fabL

643. 9-methyl-decanoyl-ACP:malonyl-[acyl-carrier-protein] C-acyltransferase (decarboxylating), EC 2.3.1.0
   C00080 + C01209 + cpd11532 -> C00011 + C00229 + cpd11533  (cytoplasm)
   Genes: (fabHA and fabF) or (fabHB and fabF)

644. 11-methyl-3-oxo-dodecanoyl-ACP:NADP+ oxidoreductase, EC 1.1.1.0
   C00080 + C00005 + cpd11533 <-> C00006 + cpd11534  (cytoplasm)
   Genes: fabG or efpI or ytkK

645. 11-methyl-3-hydroxy-dodecanoyl-ACP hydro-lyase, EC 4.2.1.0
   cpd11534 <-> C00001 + cpd11535  (cytoplasm)
   Genes: fabZ

646. 11-methyl-trans-dodec-2-enoyl-ACP:NADP+ oxidoreductase (A-specific), EC 1.3.1.0
   C00080 + C00005 + cpd11535 -> C00006 + cpd11536  (cytoplasm)
   Genes: fabL

647. 11-methyl-dodecanoyl-ACP:malonyl-[acyl-carrier-protein] C-acyltransferase (decarboxylating), EC 2.3.1.0
   C00080 + C01209 + cpd11536 -> C00011 + C00229 + cpd11537  (cytoplasm)
   Genes: (fabHA and fabF) or (fabHB and fabF)

648. 13-methyl-3-oxo-tetra-decanoyl-ACP:NADP+ oxidoreductase, EC 1.1.1.0
   C00080 + C00005 + cpd11537 <-> C00006 + cpd11538  (cytoplasm)
   Genes: fabG or efpI or ytkK

649. 13-methyl-3-hydroxy-tetra-decanoyl-ACP hydro-lyase, EC 4.2.1.0
   cpd11538 <-> C00001 + cpd11539  (cytoplasm)
   Genes: fabZ

650. 13-methyl-trans-tetra-dec-2-enoyl-ACP:NADP+ oxidoreductase (A-specific), EC 1.3.1.0
   C00080 + C00005 + cpd11539 -> C00006 + cpd11540  (cytoplasm)
   Genes: fabL

651. 13-methyl-tetra-decanoyl-ACP:malonyl-[acyl-carrier-protein] C-acyltransferase (decarboxylating), EC 2.3.1.0
   C00080 + C01209 + cpd11540 -> C00011 + C00229 + cpd11541  (cytoplasm)
   Genes: (fabHA and fabF) or (fabHB and fabF)

652. 15-methyl-3-oxo-hexa-decanoyl-ACP:NADP+ oxidoreductase, EC 1.1.1.0
   C00080 + C00005 + cpd11541 <-> C00006 + cpd11542  (cytoplasm)
   Genes: fabG or efpI or ytkK

653. 15-methyl-3-hydroxy-hexa-decanoyl-ACP hydro-lyase, EC 4.2.1.0
   cpd11542 <-> C00001 + cpd11543  (cytoplasm)
   Genes: fabZ

654. 15-methyl-trans-hexa-dec-2-enoyl-ACP:NADP+ oxidoreductase (A-specific), EC 1.3.1.0
   C00080 + C00005 + cpd11543 -> C00006 + cpd11544  (cytoplasm)
   Genes: fabL

655. 15-methyl-hexa-decanoyl-ACP:[acyl-carrier-protein] transferase, EC 2.3.1.0
   C00010 + cpd11544 <-> C00229 + cpd11432  (cytoplasm)
   Genes: fabD

656. 2-methylpropionyl-CoA:[acyl-carrier-protein] transferase, EC 2.3.1.0
   C00630 + C00229 <-> C00010 + cpd11545  (cytoplasm)
   Genes: fabD

657. 2-methylpropionyl-ACP:malonyl-[acyl-carrier-protein] C-acyltransferase (decarboxylating), EC 2.3.1.0
   C00080 + C01209 + cpd11545 -> C00011 + C00229 + cpd11546  (cytoplasm)
   Genes: (fabHA and fabF) or (fabHB and fabF)

658. 4-methyl-3-oxo-pentanoyl-ACP:NADP+ oxidoreductase, EC 1.1.1.0
   C00080 + C00005 + cpd11546 <-> C00006 + cpd11547  (cytoplasm)
   Genes: fabG or efpI or ytkK

659. 4-methyl-3-hydroxy-pentanoyl-ACP hydro-lyase, EC 4.2.1.0
   cpd11547 <-> C00001 + cpd11548  (cytoplasm)
   Genes: fabZ

660. 4-methyl-trans-pent-2-enoyl-ACP:NADP+ oxidoreductase (A-specific), EC 1.3.1.0
   C00080 + C00005 + cpd11548 -> C00006 + cpd11549  (cytoplasm)
   Genes: fabL

661. 4-methyl-pentanoyl-ACP:malonyl-[acyl-carrier-protein] C-acyltransferase (decarboxylating), EC 2.3.1.0
   C00080 + C01209 + cpd11549 -> C00011 + C00229 + cpd11550  (cytoplasm)
   Genes: (fabHA and fabF) or (fabHB and fabF)

662. 6-methyl-3-oxo-heptanoyl-ACP:NADP+ oxidoreductase, EC 1.1.1.0
   C00080 + C00005 + cpd11550 <-> C00006 + cpd11551  (cytoplasm)
   Genes: fabG or efpI or ytkK

663. 6-methyl-3-hydroxy-heptanoyl-ACP hydro-lyase, EC 4.2.1.0
   cpd11551 <-> C00001 + cpd11552  (cytoplasm)
   Genes: fabZ

664. 6-methyl-trans-hept-2-enoyl-ACP:NADP+ oxidoreductase (A-specific), EC 1.3.1.0
   C00080 + C00005 + cpd11552 -> C00006 + cpd11553  (cytoplasm)
   Genes: fabL

665. 6-methyl-heptanoyl-ACP:malonyl-[acyl-carrier-protein] C-acyltransferase (decarboxylating), EC 2.3.1.0
   C00080 + C01209 + cpd11553 -> C00011 + C00229 + cpd11554  (cytoplasm)
   Genes: (fabHA and fabF) or (fabHB and fabF)

666. 8-methyl-3-oxo-nonanoyl-ACP:NADP+ oxidoreductase, EC 1.1.1.0
   C00080 + C00005 + cpd11554 <-> C00006 + cpd11555  (cytoplasm)
   Genes: fabG or efpI or ytkK

667. 8-methyl-3-hydroxy-nonanoyl-ACP hydro-lyase, EC 4.2.1.0
   cpd11555 <-> C00001 + cpd11556  (cytoplasm)
   Genes: fabZ

668. 8-methyl-trans-non-2-enoyl-ACP:NADP+ oxidoreductase (A-specific), EC 1.3.1.0
   C00080 + C00005 + cpd11556 -> C00006 + cpd11557  (cytoplasm)
   Genes: fabL

669. 8-methyl-nonanoyl-ACP:malonyl-[acyl-carrier-protein] C-acyltransferase (decarboxylating), EC 2.3.1.0
   C00080 + C01209 + cpd11557 -> C00011 + C00229 + cpd11558  (cytoplasm)
   Genes: (fabHA and fabF) or (fabHB and fabF)

670. 10-methyl-3-oxo-undecanoyl-ACP:NADP+ oxidoreductase, EC 1.1.1.0
   C00080 + C00005 + cpd11558 <-> C00006 + cpd11559  (cytoplasm)
   Genes: fabG or efpI or ytkK

671. 10-methyl-3-hydroxy-undecanoyl-ACP hydro-lyase, EC 4.2.1.0
   cpd11559 <-> C00001 + cpd11560  (cytoplasm)
   Genes: fabZ

672. 10-methyl-trans-undec-2-enoyl-ACP:NADP+ oxidoreductase (A-specific), EC 1.3.1.0
   C00080 + C00005 + cpd11560 -> C00006 + cpd11561  (cytoplasm)
   Genes: fabL

673. 10-methyl-undecanoyl-ACP:malonyl-[acyl-carrier-protein] C-acyltransferase (decarboxylating), EC 2.3.1.0
   C00080 + C01209 + cpd11561 -> C00011 + C00229 + cpd11562  (cytoplasm)
   Genes: (fabHA and fabF) or (fabHB and fabF)

674. 12-methyl-3-oxo-tridecanoyl-ACP:NADP+ oxidoreductase, EC 1.1.1.0
   C00080 + C00005 + cpd11562 <-> C00006 + cpd11563  (cytoplasm)
   Genes: fabG or efpI or ytkK

675. 12-methyl-3-hydroxy-tridecanoyl-ACP hydro-lyase, EC 4.2.1.0
   cpd11563 <-> C00001 + cpd11564  (cytoplasm)
   Genes: fabZ

676. 12-methyl-trans-tridec-2-enoyl-ACP:NADP+ oxidoreductase (A-specific), EC 1.3.1.0
   C00080 + C00005 + cpd11564 -> C00006 + cpd11565  (cytoplasm)
   Genes: fabL

677. 12-methyl-tridecanoyl-ACP:malonyl-[acyl-carrier-protein] C-acyltransferase (decarboxylating), EC 2.3.1.0
   C00080 + C01209 + cpd11565 -> C00011 + C00229 + cpd11566  (cytoplasm)
   Genes: (fabHA and fabF) or (fabHB and fabF)

678. 14-methyl-3-oxo-pentadecanoyl-ACP:NADP+ oxidoreductase, EC 1.1.1.0
   C00080 + C00005 + cpd11566 <-> C00006 + cpd11567  (cytoplasm)
   Genes: fabG or efpI or ytkK

679. 14-methyl-3-hydroxy-pentadecanoyl-ACP hydro-lyase, EC 4.2.1.0
   cpd11567 <-> C00001 + cpd11568  (cytoplasm)
   Genes: fabZ

680. 14-methyl-trans-pentadec-2-enoyl-ACP:NADP+ oxidoreductase (A-specific), EC 1.3.1.0
   C00080 + C00005 + cpd11568 -> C00006 + cpd11569  (cytoplasm)
   Genes: fabL

681. 14-methyl-pentadecanoyl-ACP:[acyl-carrier-protein] transferase, EC 2.3.1.0
   C00010 + cpd11569 <-> C00229 + cpd11441  (cytoplasm)
   Genes: fabD

682. 12-methyl-tetra-decanoyl-ACP:[acyl-carrier-protein] transferase, EC 2.3.1.0
   C00010 + cpd11515 <-> C00229 + cpd11439  (cytoplasm)
   Genes: fabD

683. 13-methyl-tetra-decanoyl-ACP:[acyl-carrier-protein] transferase, EC 2.3.1.0
   C00010 + cpd11540 <-> C00229 + cpd11437  (cytoplasm)
   Genes: fabD

684. 12-methyl-tridecanoyl-ACP:[acyl-carrier-protein] transferase, EC 2.3.1.0
   C00010 + cpd11565 <-> C00229 + cpd11435  (cytoplasm)
   Genes: fabD

685. tetradecanoyl-ACP:[acyl-carrier-protein] transferase
   C00010 + C05761 <-> C00229 + C02593  (cytoplasm)
   Genes: fabD

686. stearyl-ACP:[acyl-carrier-protein] transferase, EC 2.3.1.3
   C00010 + cpd11573 <-> C00229 + C00412  (cytoplasm)
   Genes: fabD

687. stearoyl-glycerol-3-phosphate O-acyltransferase, EC 2.3.1.15
   C00093 + C00412 -> C00010 + cpd15329  (cytoplasm)
   Genes: plsX and plsY

688. stearoyl-1-acylglycerol-3-phosphate O-acyltransferase, EC 2.3.1.51
   C00412 + cpd15329 -> C00010 + cpd15526  (cytoplasm)
   Genes: plsC

689. Phosphatidate phosphatase (n-C18:0), EC 3.1.3.4
   C00001 + cpd15526 -> C00009 + C00080 + cpd15311  (cytoplasm)
   Genes: unpK

690. diacylglycerol kinase (n-C18:0), EC 2.7.1.107
   C00002 + cpd15311 -> C00008 + cpd15526  (cytoplasm)
   Genes: unpK

691. stearoyl-UDP-glucosyltransferase (monoglucosyl)
   C00029 + cpd15311 <-> C00015 + cpd15739  (cytoplasm)
   Genes: ykoN

692. stearoyl-UDP-glucosyltransferase (diglucosyl)
   C00029 + cpd15739 <-> C00015 + cpd15730  (cytoplasm)
   Genes: ugtP

693. stearoyl-UDP-glucosyltransferase (triglucosyl)
   C00029 + cpd15730 <-> C00015 + cpd15709  (cytoplasm)

694. Poly(glycerol-phosphate) alpha-glucosyltransferase, EC 2.4.1.52
   45 C00029 + cpd15661 <-> 45 C00015 + cpd15662  (cytoplasm)
   Genes: tagE

695. Teichoic acid (glucose substituted) export, EC 3.6.3.40
   cpd15662 + cpd15666 <-> C00348 + cpd15669  (cytoplasm)
   Genes: tagH and tagG

696. UDP-N-acetylglucosamine:undecaprenylphosphate N-acetylglucosamine -1-phosphate transferase, EC 2.7.8.33
   C00043 + C00348 <-> C00105 + C01289  (cytoplasm)
   Genes: tagO

697. UMP transport in via proton symport
   C00080 [extracellular] + C00105 [extracellular] <-> C00080 [cytoplasm] + C00105 [cytoplasm]

698. Dodecanoyl-[acyl-carrier protein]: malonyl-CoA
   C00080 + C00005 + C05758 -> C00006 + C05223  (cytoplasm)
   Genes: fabL

699. (3R)-3-Hydroxydodecanoyl-[acyl-carrier-protein]:NADP+ oxidoreductase
   C00006 + C05757 <-> C00080 + C00005 + C05756  (cytoplasm)
   Genes: fabG or efpI or ytkK

700. (S)-3-Hydroxydodecanoyl-CoA:NAD+ oxidoreductase
   C00003 + C05262 <-> C00080 + C00004 + C05263  (cytoplasm)
   Genes: fadN

701. Decanoyl-CoA:acetyl-CoA C-acyltransferase
   C00024 + C05274 <-> C00010 + C05263  (cytoplasm)
   Genes: fadA or yhfS or mmgA

702. 3-methylbutanoyl-CoA:enzyme N6-(dihydrolipoyl)lysine
   C15973 + C02939 <-> C00010 + C15975  (cytoplasm)
   Genes: bkdB

703. Acetyl-CoA:L-2,3,4,5-tetrahydrodipicolinate N2-acetyltransferase
   C00001 + C00024 + C03972 <-> C00010 + C05539  (cytoplasm)
   Genes: dapH

704. Hexanoyl-CoA:acetyl-CoA C-acyltransferase
   C00024 + C05270 <-> C00010 + C05267  (cytoplasm)
   Genes: fadA or yhfS or mmgA

705. (S)-Hydroxyoctanoyl-CoA:NAD+ oxidoreductase
   C00003 + C05266 <-> C00080 + C00004 + C05267  (cytoplasm)
   Genes: fadN

706. Hexanoyl-[acyl-carrier protein]:malonyl-CoA
   C00080 + C00004 + C05748 -> C00003 + C05749  (cytoplasm)
   Genes: fabI or yrpB

707. hexanoyl-[acyl-carrier protein]:malonyl-[acyl-carrier-protein]
   C00080 + C01209 + C05749 -> C00011 + C00229 + C05750  (cytoplasm)
   Genes: (fabHA and fabF) or (fabHB and fabF)

708. (R)-Malate:NAD+ oxidoreductase (decarboxylating)
   C00003 + C00497 -> C00011 + C00022 + C00004  (cytoplasm)
   Genes: ycsA

709. Octanoyl-[acyl-carrier protein]:malonyl-CoA
   C00080 + C00004 + C05751 -> C00003 + C05752  (cytoplasm)
   Genes: fabI or yrpB

710. glycine synthase
   C00003 + C00037 + C00101 -> C00011 + C00014 + C00004 + C00143  (cytoplasm)
   Genes: gcvPB and gcvPA and gcvT and gcvH

711. 5,10-Methylenetetrahydrofolate:dUMP C-methyltransferase
   C00143 + C00365 -> C00415 + C00364  (cytoplasm)
   Genes: thyA or thyB

712. Thymidylate 5'-phosphohydrolase
   C00001 + C00364 -> C00009 + C00080 + C00214  (cytoplasm)
   Genes: yfkN or pynN

713. Hexanoyl-[acyl-carrier protein]:oxoacyl- and enoyl-reducing and
   C00080 + C00005 + C05748 -> C00006 + C05749  (cytoplasm)
   Genes: fabL

714. (R)-2,3-Dihydroxy-3-methylpentanoate:NADP+ oxidoreductase
   C00006 + C06007 <-> C00080 + C00005 + C14463  (cytoplasm)
   Genes: ilvC

715. Octanoyl-[acyl-carrier protein]:malonyl-CoA
   C00080 + C00005 + C05751 -> C00006 + C05752  (cytoplasm)
   Genes: fabL

716. 1-Deoxy-D-xylulose-5-phosphate isomeroreductase
   C00006 + C11434 <-> C00080 + C00005 + C11437  (cytoplasm)
   Genes: dxr

717. Octanoyl-[acyl-carrier protein]:malonyl-[acyl-carrier-protein]
   C00080 + C01209 + C05752 -> C00011 + C00229 + C05753  (cytoplasm)
   Genes: (fabHA and fabF) or (fabHB and fabF)

718. Decanoyl-[acyl-carrier protein]:malonyl-CoA
   C00080 + C00004 + C05754 -> C00003 + C05755  (cytoplasm)
   Genes: fabI or yrpB

719. Decanoyl-[acyl-carrier protein]:malonyl-[acyl-carrier-protein]
   C00080 + C01209 + C05755 -> C00011 + C00229 + C05756  (cytoplasm)
   Genes: (fabHA and fabF) or (fabHB and fabF)

720. Prephenate:NAD+ oxidoreductase(decarboxylating)
   C00003 + C00254 -> C00011 + C00004 + C01179  (cytoplasm)
   Genes: tyrA

721. Tetradecanoyl-[acyl-carrier protein]:malonyl-CoA
   C00080 + C00004 + C05760 -> C00003 + C05761  (cytoplasm)
   Genes: fabI or yrpB

722. 3-Hydroxy-2-methylpropanoate:NAD+ oxidoreductase
   C00003 + C06001 <-> C00080 + C00004 + C06002  (cytoplasm)
   Genes: yfjR

723. Decanoyl-[acyl-carrier protein]:malonyl-CoA
   C00080 + C00005 + C05754 -> C00006 + C05755  (cytoplasm)
   Genes: fabL

724. nitric oxide, NADPH2:oxygen oxidoreductase
   2 C00007 + C00005 + 2 C00533 <-> C00080 + C00006 + 2 C00244  (cytoplasm)
   Genes: hmpA

725. Tetradecanoyl-[acyl-carrier protein]:malonyl-CoA
   C00080 + C00005 + C05760 -> C00006 + C05761  (cytoplasm)
   Genes: fabL

726. D-glucitol:NADP+ oxidoreductase
   C00006 + C00794 <-> C00080 + C00005 + C00247  (cytoplasm)

727. Tetradecanoyl-[acyl-carrier protein]:malonyl-[acyl-carrier-protein]
   C00080 + C01209 + C05761 -> C00011 + C00229 + C05762  (cytoplasm)
   Genes: (fabHA and fabF) or (fabHB and fabF)

728. Hexadecanoyl-[acyl-carrier protein]:malonyl-CoA
   C00080 + C00004 + C05763 -> C00003 + C05764  (cytoplasm)
   Genes: fabI or yrpB

729. 3-Oxooctodecanoyl-ACP:malonyl-[acyl-carrier-protein] C-acyltransferase (decarboxylating), EC 2.3.1.0
   C00080 + C01209 + C05764 -> C00011 + C00229 + cpd11570  (cytoplasm)
   Genes: (fabHA and fabF) or (fabHB and fabF)

730. 3-Hydroxyoctodecanoyl-ACP:NADP+ oxidoreductase, EC 1.1.1.0
   C00080 + C00005 + cpd11570 <-> C00006 + cpd11571  (cytoplasm)
   Genes: fabG or efpI or ytkK

731. trans-Octodec-2-enoyl-ACP hydro-lyase, EC 4.2.1.0
   cpd11571 <-> C00001 + cpd11572  (cytoplasm)
   Genes: fabZ

732. (S)-Malate hydro-lyase
   C00149 <-> C00001 + C00122  (cytoplasm)
   Genes: fumC

733. N-(L-Argininosuccinate) arginie-lyase
   C03406 <-> C00122 + C00062  (cytoplasm)
   Genes: argH

734. rxn04712
   C00122 + C14098 -> C14115  (cytoplasm)
   Genes: splB

735. fumarate transport in/out via proton symport, EC 2.A.56.-.-
   C00080 [extracellular] + C00122 [extracellular] <-> C00080 [cytoplasm] + C00122 [cytoplasm]
   Genes: dctB and dctP

736. Hexadecanoyl-[acyl-carrier protein:malonyl-CoA
   C00080 + C00005 + C05763 -> C00006 + C05764  (cytoplasm)
   Genes: fabL

737. 5,6,7,8-tetrahydropteridine:NADPH+ oxidoreductase
   C00006 + C05650 <-> C00080 + C00005 + C05649  (cytoplasm)
   Genes: hypO or ydgI or ydfN or noxC

738. Octaprenyl-hydroxybenzoate decarboxylase
   C00080 + C05809 -> C00011 + C05810  (cytoplasm)
   Genes: ubiX

739. Galactitol-1-phosphate:NAD oxidoreductase
   C00003 + C06311 <-> C00080 + C00004 + C01097  (cytoplasm)

740. ATP:D-tagatose-6-phosphate 1-phosphotransferase
   C00002 + C01097 -> C00008 + C03785  (cytoplasm)
   Genes: pfkA or fruK

741. rxn03906
   2 C00080 + C00007 + C00004 + C03203 -> C00001 + C00011 + C00003 + C03012  (cytoplasm)
   Genes: flvM

742. myo-Inositol 1-phosphate phosphahydrolase
   C00001 + C01177 -> C00009 + C00080 + C00137  (cytoplasm)
   Genes: suhB

743. 1-Deoxy-D-xylulose-5-phosphate pyruvate-lyase (carboxylating)
   C00080 + C00022 + C00118 -> C00011 + C11437  (cytoplasm)
   Genes: dxs

744. FMNH2:NADP+ oxidoreductase
   C00080 + C00005 + C00061 -> C00006 + C01847  (cytoplasm)
   Genes: nfrAA or hypO or ydgI or ydfN or noxC

745. L-Arginine,NADPH:oxygen oxidoreductase (nitric-oxide-forming), EC 1.14.13.39
   3 C00007 + C00005 + 2 C00062 <-> 2 C00001 + C00080 + C00006 + 2 C00327 + 2 C00533  (cytoplasm)
   Genes: nosA

746. myo-Inositol 4-phosphate phosphahydrolase
   C00001 + C03546 -> C00009 + C00080 + C00137  (cytoplasm)
   Genes: suhB

747. reduced-riboflavin:NADP+ oxidoreductase
   C00080 + C00255 + C00005 -> C00006 + C01007  (cytoplasm)
   Genes: nfrAA or hypO or nfrAB or ydgI or ydfN or noxC

748. nitric oxide, NAD(P)H2:oxygen oxidoreductase
   2 C00007 + C00004 + 2 C00533 <-> C00080 + C00003 + 2 C00244  (cytoplasm)
   Genes: hmpA

749. rxn04456
   C00080 + C12248 -> C00011 + C02350  (cytoplasm)

750. allantoin transport in via proton symport
   C00080 [extracellular] + C02350 [extracellular] <-> C00080 [cytoplasm] + C02350 [cytoplasm]
   Genes: pucI

751. rxn04457
   C00080 + C12248 -> C00011 + C02348  (cytoplasm)

752. salicylate,NADH:oxygen oxidoreductase
   2 C00080 + C00007 + C00004 + C14088 -> C00001 + C00011 + C00003 + C02923  (cytoplasm)
   Genes: flvM

753. 1D-myo-Inositol 3-phosphate phosphahydrolase
   C00001 + C04006 -> C00009 + C00080 + C00137  (cytoplasm)
   Genes: suhB

754. salicylate,NADH:oxygen oxidoreductase
   2 C00080 + C00007 + C00004 + C14109 -> C00001 + C00011 + C00003 + C14110  (cytoplasm)
   Genes: flvM

755. Xanthosine-5'-phosphate:L-glutamine amido-ligase (AMP-forming)
   C00001 + C00064 + C00002 + C00655 -> C00013 + C00080 + C00025 + C00020 + C00144  (cytoplasm)
   Genes: guaA

756. GMP transport via proton symport
   C00080 [extracellular] + C00144 [extracellular] <-> C00080 [cytoplasm] + C00144 [cytoplasm]

757. salicylate,NADH:oxygen oxidoreductase
   2 C00080 + C00007 + C00004 + C14103 -> C00001 + C00011 + C00003 + C06730  (cytoplasm)
   Genes: flvM

758. Nicotinamide amidohydrolase
   C00001 + C00153 -> C00014 + C00253  (cytoplasm)
   Genes: pncA or yaaI

759. Nicotinate D-ribonucleoside:orthophosphate ribosyltransferase
   C00009 + C05841 <-> C00620 + C00253  (cytoplasm)
   Genes: pupG or deoD

760. NACUP
   C00253 [extracellular] <-> C00253 [cytoplasm]

761. N-Ribosylnicotinamide:orthophosphate ribosyltransferase
   C00009 + C03150 <-> C00620 + C00153  (cytoplasm)
   Genes: pupG or deoD

762. Purine nucleoside:orthophosphate ribosyltransferase
   C00009 + C00080 + C15586 <-> C00620 + C15587  (cytoplasm)
   Genes: deoD or pupG

763. Beta-cystathionase
   C00001 + C02291 -> C00014 + C00022 + C00155  (cytoplasm)
   Genes: metC

764. S-Adenosyl-L-methionine:L-homocysteine S-methyltransferase
   C00019 + C00155 -> C00080 + C00073 + C00021  (cytoplasm)
   Genes: ybgG

765. (S)-3-hydroxyacyl-CoA:NAD+ oxidoreductase
   C00003 + C14145 <-> C00080 + C00004 + C02232  (cytoplasm)
   Genes: fadN

766. dimethyallyl diphosphate:NADP+ oxidoreductase
   C00080 + C00005 + C11811 -> C00001 + C00006 + C00235  (cytoplasm)
   Genes: ispH

767. Isopentenyl-diphosphate delta3-delta2-isomerase
   C00129 <-> C00235  (cytoplasm)
   Genes: fni

768. Dimethylallyl-diphosphate:isopentenyl-diphosphate
   C00129 + C00235 -> C00013 + C00341  (cytoplasm)
   Genes: ispA

769. Geranyl-diphosphate:isopentenyl-diphosphate geranyltrans-transferase
   C00129 + C00341 -> C00013 + C00448  (cytoplasm)
   Genes: ispA

770. Pyrophosphate transport in via proton symport
   C00013 [extracellular] + 2 C00080 [extracellular] <-> C00013 [cytoplasm] + 2 C00080 [cytoplasm]

771. 2,3-diketo-5-methylthiopentyl-1-phosphate enolase
   C00080 + C15651 -> C15650  (cytoplasm)
   Genes: mtnW

772. rxn05116
   C00080 + C07335 -> C00011 + C11638  (cytoplasm)

773. rxn07434
   C00080 + C00068 + C00671 -> C00011 + C15978  (cytoplasm)
   Genes: bkdAB and bkdAA

774. rxn07435
   C15972 + C15978 <-> C00068 + C15979  (cytoplasm)
   Genes: bkdAB and bkdAA

775. enzyme N6-(dihydrolipoyl)lysine:NAD+ oxidoreductase
   C00003 + C15973 <-> C00080 + C00004 + C15972  (cytoplasm)
   Genes: pdhD or lpdV

776. ATP:lipoate adenylyltransferase
   C00080 + C00002 + C00725 -> C00013 + C16238  (cytoplasm)
   Genes: lipM

777. rxn00418, EC 2.7.7.-
   C00080 + C00002 + C00065 -> C00013 + C05820  (cytoplasm)
   Genes: aadK

778. ammonium-hydroxide:NADP+ oxidoreductase, EC 1.6.6.-, 1.7.1.15, 1.7.1.4
   5 C00080 + 3 C00004 + C00088 -> 2 C00001 + C00014 + 3 C00003  (cytoplasm)
   Genes: nasE and nasD and nasC and nasB

779. CYSTATHIONINE-BETA-SYNTHASE-RXN
   C00155 + C00065 <-> C00001 + C02291  (cytoplasm)
   Genes: mccA

780. 4-Hydroxybenzoyl-CoA hydrolase
   C00001 + C02949 -> C00080 + C00010 + C00156  (cytoplasm)
   Genes: yneP

781. acetyl-CoA:phosphinothricin N-acetyltransferase
   C00024 + C05042 <-> C00010 + C17952  (cytoplasm)
   Genes: ywnH

782. FACOAL140(ISO), EC 6.2.1.3
   C00080 + C00002 + C00010 + cpd11430 -> C00013 + C00020 + cpd11435  (cytoplasm)
   Genes: lcfB or lcfA or ldeI or yhfT or pksJ or ydaB

783. isotetradecanoyl-glycerol-3-phosphate O-acyltransferase, EC 2.3.1.15
   C00093 + cpd11435 -> C00010 + cpd15673  (cytoplasm)
   Genes: plsX and plsY

784. isotetradecanoyl-1-acylglycerol-3-phosphate O-acyltransferase, EC 2.3.1.51
   cpd11435 + cpd15673 -> C00010 + cpd15679  (cytoplasm)
   Genes: plsC